Cardiolipin Biosynthesis CL(14:0/17:0/i-17:0/18:0) (SMP0629211)

Organism: Rattus norvegicus
Category: Metabolite Pathway / Metabolic
Propagated by homology from SMP0200438

Summary:
Cardiolipin (CL) is an important component of the inner mitochondrial membrane where it constitutes about 20% of the total lipid composition. It is essential for the optimal function of numerous enzymes that are involved in mitochondrial energy metabolism (Wikipedia). Cardiolipin biosynthesis occurs mainly in the mitochondria, but there also exists an alternative synthesis route for CDP-diacylglycerol that takes place in the endoplasmic reticulum. This second route may supplement this pathway. All membrane-localized enzymes are coloured dark green in the image. First, dihydroxyacetone phosphate (or glycerone phosphate) from glycolysis is used by the cytosolic enzyme glycerol-3-phosphate dehydrogenase [NAD(+)] to synthesize sn-glycerol 3-phosphate. Second, the mitochondrial outer membrane enzyme glycerol-3-phosphate acyltransferase esterifies an acyl-group to the sn-1 position of sn-glycerol 3-phosphate to form 1-acyl-sn-glycerol 3-phosphate (lysophosphatidic acid or LPA). Third, the enzyme 1-acyl-sn-glycerol-3-phosphate acyltransferase converts LPA into phosphatidic acid (PA or 1,2-diacyl-sn-glycerol 3-phosphate) by esterifying an acyl-group to the sn-2 position of the glycerol backbone. PA is then transferred to the inner mitochondrial membrane to continue cardiolipin synthesis. Fourth, magnesium-dependent phosphatidate cytidylyltransferase catalyzes the conversion of PA into CDP-diacylglycerol. Fifth, CDP-diacylglycerol--glycerol-3-phosphate 3-phosphatidyltransferase synthesizes phosphatidylglycerophosphate (PGP). Sixth, phosphatidylglycerophosphatase and protein-tyrosine phosphatase dephosphorylates PGP to form phosphatidylglycerol (PG). Last, cardiolipin synthase catalyzes the synthesis of cardiolipin by transferring a phosphatidyl group from a second CDP-diacylglycerol to PG. It requires a divalent metal cation cofactor.

References:
PMID 15057822, PMID 22673903, PMID 15489334, PMID 15632090